One subsystem of output_pathwaytools_IAI1 (PaulineGHG/aucomana), a genome-scale metabolic model of an organism or community that the file does not name: 4 reactions and 4 genes.

reaction | equation | compartment | EC | gene rule | PMID
fused N-acetyl glucosamine-1-phosphate uridyltransferase; glucosamine-1-phosphate acetyl transferase | UTP + H+ + N-acetyl-α-D-glucosamine 1-phosphate => UDP-N-acetyl-α-D-glucosamine + diphosphate | cytosol | - | ECIAI1_3914 | -
glucosephosphate isomerase | D-glucopyranose 6-phosphate <=> β-D-fructofuranose 6-phosphate | cytosol | - | ECIAI1_4250 | -
L-glutamine:D-fructose-6-phosphate aminotransferase | β-D-fructofuranose 6-phosphate + L-glutamine <=> L-glutamate + D-glucosamine 6-phosphate | cytosol | - | ECIAI1_3913 | -
phosphoglucosamine mutase | D-glucosamine 6-phosphate <=> α-D-glucosamine 1-phosphate | cytosol | - | ECIAI1_3324 | -

Subsystem: UDP-N-acetyl-D-glucosamine biosynthesis I